One subsystem of Photorhabdus_luminescens_subsp._laumondii_TTO1_SEED_model (yw595/SEED), a genome-scale metabolic model of Photorhabdus laumondii subsp. laumondii TTO1: 8 reactions and 8 genes.

1. Chorismate hydroxymutase, EC 5.4.4.2
   Chorismate ⇌ Isochorismate  (cytosol)
   Genes: peg.2930

2. 2-succinyl-5-enolpyruvyl-6-hydroxy-3-cyclohexene-1-carboxylate, EC 2.2.1.9
   2-Oxoglutarate + H+ + Isochorismate → CO2 + 2-Succinyl-5-enolpyruvyl-6-hydroxy-3-cyclohexene-1-carboxylate  (cytosol)
   Genes: peg.2929

3. 2-succinyl-6-hydroxy-2,4-cyclohexadiene-1-carboxylate synthase, EC 4.2.99.20
   2-Succinyl-5-enolpyruvyl-6-hydroxy-3-cyclohexene-1-carboxylate → Pyruvate + SHCHC  (cytosol)
   Genes: peg.2928

4. O-succinylbenzoate-CoA synthase, EC 4.2.1.-
   SHCHC → H2O + Succinylbenzoate  (cytosol)
   Genes: peg.2926

5. O-Succinylbenzoate:CoA ligase (AMP-forming), EC 6.2.1.26
   ATP + CoA + H+ + Succinylbenzoate → PPi + AMP + Succinylbenzoyl-CoA  (cytosol)
   Genes: peg.2925

6. rxn05024, EC 4.1.3.36
   H+ + Succinylbenzoyl-CoA → H2O + 1,4-Dihydroxy-2-naphthoyl-CoA  (cytosol)
   Genes: peg.2927

7. rxn04673, EC 2.5.1.-
   1-4-Dihydroxy-2-naphthoate + Phytyl diphosphate → CO2 + PPi + H+ + Demethylphylloquinone  (cytosol)
   Genes: peg.4547

8. rxn04674, EC 2.1.1.-
   S-Adenosyl-L-methionine + Demethylphylloquinone → S-Adenosyl-homocysteine + H+ + Vitamin K1  (cytosol)
   Genes: peg.4209

Subsystem: Menaquinone and Phylloquinone Biosynthesis